Path2Models BMID000000140547: Sesquiterpenoid and triterpenoid biosynthesis
Organism: Prosthecochloris aestuarii (strain DSM 271 / SK 413)
2 reactions and 1 gene.
The model assigns no subsystems; reactions are grouped by the KEGG pathway of their KEGG reaction, so a group may be only a fragment of its pathway. Arrows are two-way because the pipeline did not curate directions.

1. farnesyl-diphosphate:farnesyl-diphosphate farnesyltransferase (MNXR59177_i), EC 2.5.1.-, 2.5.1.103, 2.5.1.21, 2.5.1.96
   2 Farnesyl diphosphate ⇌ diphosphate(3-) + presqualene diphosphate  (intracellular)
   Genes: MetaCyc_GHUT_1552_MONOMER
   KEGG R00702

2. presqualene-diphosphate diphosphate-lyase (reducing, squalene-forming) (MNXR8602_i), EC 1.3.1.-, 1.3.1.96, 2.5.1.21
   H(+) + presqualene diphosphate + NADPH ⇌ diphosphate(3-) + squalene + NADP(+)  (intracellular)
   Genes: MetaCyc_GHUT_1552_MONOMER
   KEGG R02872